One subsystem of SRR22360818_bin.16 (ParkinsonLab/Chicken_microbiome), a genome-scale metabolic model of an organism or community that the file does not name: 7 reactions and 6 genes.

1. L-Histidine:tRNA(His) ligase (AMP-forming), EC 6.1.1.21
   ATP + L-Histidine + tRNA(His) <-> PPi + H+ + AMP + L-Histidyl-tRNA(His)  (cytosol)
   Genes: k141_75886_4388_3219

2. L-Isoleucine:tRNA(Ile) ligase (AMP-forming), EC 6.1.1.5
   ATP + L-Isoleucine + tRNA(Ile) -> PPi + H+ + AMP + L-Isoleucyl-tRNA(Ile)  (cytosol)
   Genes: k141_11390_1580_4330

3. L-Threonine:tRNA(Thr) ligase (AMP-forming), EC 6.1.1.3
   ATP + L-Threonine + tRNA(Thr) <-> PPi + 2 H+ + AMP + L-Threonyl-tRNA(Thr)  (cytosol)
   Genes: k141_25611_5353_3581

4. L-Tryptophan -tRNA(Trp) ligase (AMP-forming), EC 6.1.1.2
   ATP + L-Tryptophan + tRNA(Trp) -> PPi + H+ + AMP + L-Tryptophanyl-tRNA(Trp)  (cytosol)
   Genes: k141_33333_4499_3522

5. L-Valine:tRNAVal ligase (AMP-forming), EC 6.1.1.9
   ATP + L-Valine + tRNA(Val) <-> PPi + H+ + AMP + L-Valyl-tRNA(Val)  (cytosol)
   Genes: k141_11390_1580_4330

6. L-Aspartate:tRNA(Asp) ligase (AMP-forming), EC 6.1.1.23
   ATP + L-Aspartate + tRNA(Asp) <-> PPi + H+ + AMP + L-Aspartyl-tRNA(Asp)  (cytosol)
   Genes: k141_55338_1485_1

7. L-Glutamate:tRNA(Glu) ligase (AMP-forming), EC 6.1.1.17
   ATP + L-Glutamate + tRNA-Glu -> PPi + H+ + AMP + L-Glutamyl-tRNA-Glu  (cytosol)
   Genes: k141_33333_5142_6551

Genes: k141_75886_4388_3219, k141_11390_1580_4330, k141_25611_5353_3581, k141_33333_4499_3522, k141_55338_1485_1, k141_33333_5142_6551

Subsystem: tRNA charging